One subsystem of SRR9206427.asm1 (Gibbons-Lab/2021_microbiome_course_data), a genome-scale metabolic model of an organism or community that the file does not name: 77 reactions and 5 genes.
The model file names no subsystems; reactions are grouped by the subsystem or pathway that their identifiers have in BiGG, VMH, KEGG or MetaCyc, so a group may be only a fragment of its pathway.

1. (R)-Propane-1,2-diol transport via diffusion (extracellular to periplasm)
   (R)-Propane-1,2-diol [extracellular space] ⇌ (R)-Propane-1,2-diol [periplasm]

2. 3AMP transport via diffusion (extracellular to periplasm)
   3 AMP [extracellular space] ⇌ 3 AMP [periplasm]

3. 3CMP transport via diffusion (extracellular to periplasm)
   3 CMP [extracellular space] ⇌ 3 CMP [periplasm]

4. 3GMP transport via diffusion (extracellular to periplasm)
   Guanosine 3 phosphate [extracellular space] ⇌ Guanosine 3 phosphate [periplasm]

5. LalaDgluMdap (tripeptide) transport via diffusion (extracellular to periplasm)
   L-alanine-D-glutamate-meso-2,6-diaminoheptanedioate [extracellular space] ⇌ L-alanine-D-glutamate-meso-2,6-diaminoheptanedioate [periplasm]

6. 3UMP transport via diffusion (extracellular to periplasm)
   3 UMP [extracellular space] ⇌ 3 UMP [periplasm]

7. N-Acetyl-D-glucosamine transport via diffusion (extracellular to periplasm)
   N-Acetyl-D-glucosamine [extracellular space] ⇌ N-Acetyl-D-glucosamine [periplasm]

8. N-acetylmuramate transport via diffusion (extracellular to periplasm)
   N-Acetylmuramate [extracellular space] → N-Acetylmuramate [periplasm]

9. Adenine transport via diffusion (extracellular to periplasm)
   Adenine [extracellular space] ⇌ Adenine [periplasm]

10. L-alanine transport via diffusion (extracellular to periplasm)
   L-Alanine [extracellular space] ⇌ L-Alanine [periplasm]

11. L-arginine transport via diffusion (extracellular to periplasm)
   L-Arginine [extracellular space] ⇌ L-Arginine [periplasm]

12. L-asparagine transport via diffusion (extracellular to periplasm)
   L-Asparagine [extracellular space] ⇌ L-Asparagine [periplasm]

13. Cadmium (Cd+2) transport via diffusion (extracellular to periplasm)
   Cadmium [extracellular space] ⇌ Cadmium [periplasm]

14. Choline transport via diffusion (extracellular to periplasm)
   Choline [extracellular space] ⇌ Choline [periplasm]

15. Cellobiose transport transport via diffusion extracellular to periplasm
   Cellobiose [extracellular space] ⇌ Cellobiose [periplasm]

16. Chloride (Cl-1) transport via diffusion (extracellular to periplasm)
   Chloride [extracellular space] ⇌ Chloride [periplasm]

17. Chloramphenicol transport via diffusion (extracellular to periplasm)
   Chloramphenicol [extracellular space] ⇌ Chloramphenicol [periplasm]

18. CO2 transport via diffusion (extracellular to periplasm)
   CO2 [extracellular space] ⇌ CO2 [periplasm]
   Genes: none (spontaneous)

19. DAMP transport via diffusion (extracellular to periplasm)
   DAMP [extracellular space] ⇌ DAMP [periplasm]

20. Decanoate transport via diffusion (extracellular to periplasm)
   Decanoate (n-C10:0) [extracellular space] ⇌ Decanoate (n-C10:0) [periplasm]

21. DCMP transport via diffusion (extracellular to periplasm)
   DCMP [extracellular space] ⇌ DCMP [periplasm]

22. DGMP transport via diffusion (extracellular to periplasm)
   DGMP [extracellular space] ⇌ DGMP [periplasm]

23. DIMP transport via diffusion (extracellular to periplasm)
   DIMP C10H12N4O7P [extracellular space] ⇌ DIMP C10H12N4O7P [periplasm]

24. Doxorubicin transport via diffusion (extracellular to periplasm)
   Doxorubicin [extracellular space] ⇌ Doxorubicin [periplasm]

25. Deoxyribose transport via diffusion extracellular to periplasm
   Deoxyribose [extracellular space] ⇌ Deoxyribose [periplasm]

26. DTMP transport via diffusion (extracellular to periplasm)
   DTMP [extracellular space] ⇌ DTMP [periplasm]

27. DUMP transport via diffusion (extracellular to periplasm)
   DUMP [extracellular space] ⇌ DUMP [periplasm]

28. D-lactate transport via diffusion (extracellular to periplasm)
   D-Lactate [extracellular space] ⇌ D-Lactate [periplasm]

29. Iron (II) transport via diffusion (extracellular to periplasm)
   Fe2+ [extracellular space] ⇌ Fe2+ [periplasm]
   Genes: k141_407_42

30. D-fructose transport via diffusion (extracellular to periplasm)
   D-Fructose [extracellular space] ⇌ D-Fructose [periplasm]

31. L-fucose transport via diffusion (extracellular to periplasm)
   L-Fucose [extracellular space] ⇌ L-Fucose [periplasm]

32. Fusidic acid transport via diffusion (extracellular to periplasm)
   Fusidic acid [extracellular space] ⇌ Fusidic acid [periplasm]

33. Beta D-galactose transport via diffusion (extracellular to periplasm)
   Beta D-Galactose [extracellular space] ⇌ Beta D-Galactose [periplasm]

34. D-galactarte transport via diffusion (extracellular to periplasm)
   D-Galactarate [extracellular space] ⇌ D-Galactarate [periplasm]

35. D-glucuronat transport via diffusion (extracellular to periplasm)
   D-Glucuronate [extracellular space] ⇌ D-Glucuronate [periplasm]

36. L-glutamine transport via diffusion (extracellular to periplasm)
   L-Glutamine [extracellular space] ⇌ L-Glutamine [periplasm]

37. Glycine betaine transport via diffusion (extracellular to periplasm)
   Glycine betaine [extracellular space] ⇌ Glycine betaine [periplasm]

38. Glycerol-3-phosphate transport via diffusion (extracellular to periplasm)
   Glycerol 3-phosphate [extracellular space] ⇌ Glycerol 3-phosphate [periplasm]

39. Glycolate transport via diffusion (extracellular to periplasm)
   Glycolate [extracellular space] ⇌ Glycolate [periplasm]

40. Hydrogen peroxide transport via diffusion (external)
   Hydrogen peroxide [extracellular space] ⇌ Hydrogen peroxide [periplasm]
   Genes: none (spontaneous)

41. H2O transport via diffusion (extracellular to periplasm)
   H2O [extracellular space] ⇌ H2O [periplasm]
   Genes: none (spontaneous)

42. Hydrogen transport via diffusion (extracellular to periplasm)
   Hydrogen [extracellular space] ⇌ Hydrogen [periplasm]
   Genes: k141_216_2 and k141_216_4

43. Hexanoate transport via diffusion (extracellular to periplasm)
   Hexanoate (n-C6:0) [extracellular space] ⇌ Hexanoate (n-C6:0) [periplasm]

44. L-isoleucine transport via diffusion (extracellular to periplasm)
   L-Isoleucine [extracellular space] ⇌ L-Isoleucine [periplasm]

45. IMP transport via diffusion (extracellular to periplasm)
   IMP [extracellular space] ⇌ IMP [periplasm]

46. Indole transport via diffusion (extracellular to periplasm)
   Indole [extracellular space] ⇌ Indole [periplasm]

47. L-alanyl-L-glutamate transport via diffusion (extracellular to periplasm)
   L-alanine-L-glutamate [extracellular space] ⇌ L-alanine-L-glutamate [periplasm]

48. L-leucine transport via diffusion (extracellular to periplasm)
   L-Leucine [extracellular space] ⇌ L-Leucine [periplasm]

49. L-Lyxose transport via diffusion (extracellular to periplasm)
   L-Lyxose [extracellular space] ⇌ L-Lyxose [periplasm]

50. L-lactate transport via diffusion (extracellular to periplasm)
   L-Lactate [extracellular space] ⇌ L-Lactate [periplasm]

51. Methanol transport via diffusion (extracellular to periplasm)
   Methanol [extracellular space] ⇌ Methanol [periplasm]
   Genes: none (spontaneous)

52. L-methionine transport via diffusion (extracellular to periplasm)
   L-Methionine [extracellular space] ⇌ L-Methionine [periplasm]

53. Magnesium (Mg+2) transport via diffusion (extracellular to periplasm)
   Magnesium [extracellular space] ⇌ Magnesium [periplasm]
   Genes: k141_179_118

54. Ammonia transport via diffusion (extracellular to periplasm)
   Ammonium [extracellular space] ⇌ Ammonium [periplasm]
   Genes: none (spontaneous)

55. Nitrite transport via diffusion (extracellular to periplasm)
   Nitrite [extracellular space] ⇌ Nitrite [periplasm]

56. Oxygen transport via diffusion (extracellular to periplasm)
   O2 [extracellular space] ⇌ O2 [periplasm]
   Genes: none (spontaneous)

57. Octanoate transport via diffusion (extracellular to periplasm)
   Octanoate (n-C8:0) [extracellular space] ⇌ Octanoate (n-C8:0) [periplasm]

58. Phenethylacetaldehyde transport via diffusion (extracellular to periplasm)
   Phenylacetaldehyde [extracellular space] ⇌ Phenylacetaldehyde [periplasm]

59. Phenethylamine transport via diffusion (extracellular to periplasm)
   Phenethylamine [extracellular space] ⇌ Phenethylamine [periplasm]

60. L-Prolinylglycine transport via diffusion (extracellular to periplasm)
   L-Prolinylglycine [extracellular space] ⇌ L-Prolinylglycine [periplasm]

61. L-proline transport via diffusion (extracellular to periplasm)
   L-Proline [extracellular space] ⇌ L-Proline [periplasm]

62. Phospho-L-serine transport via diffusion (extracellular to periplasm)
   O-Phospho-L-serine [extracellular space] ⇌ O-Phospho-L-serine [periplasm]

63. Ribose 5-phosphate transport via diffusion (extracellular to periplasm)
   Alpha-D-Ribose 5-phosphate [extracellular space] ⇌ Alpha-D-Ribose 5-phosphate [periplasm]

64. L-rhamnose transport via diffusion (extracellular to periplasm)
   L-Rhamnose [extracellular space] ⇌ L-Rhamnose [periplasm]

65. Selenate transport via diffusion (extracellular to periplasm)
   Selenate [extracellular space] ⇌ Selenate [periplasm]

66. Sulfite transport via diffusion (extracellular to periplasm)
   Sulfite [extracellular space] ⇌ Sulfite [periplasm]

67. Sulfate transport via diffusion (extracellular to periplasm)
   Sulfate [extracellular space] ⇌ Sulfate [periplasm]
   Genes: k141_277_19

68. Spermidine transport via diffusion (extracellular to periplasm)
   Spermidine [extracellular space] ⇌ Spermidine [periplasm]

69. Tetrathionate transport via diffusion extracellular to periplasm
   Tetrathionate [extracellular space] ⇌ Tetrathionate [periplasm]

70. Phospho-L-threonine transport via diffusion (extracellular to periplasm)
   L-Threonine O-3-phosphate [extracellular space] ⇌ L-Threonine O-3-phosphate [periplasm]

71. Tetracycline transport via diffusion (extracellular to periplasm)
   Tetracycline [extracellular space] ⇌ Tetracycline [periplasm]

72. UDPglucose transport via diffusion (extracellular to periplasm)
   UDPglucose [extracellular space] ⇌ UDPglucose [periplasm]

73. Uric acid transport
   Urate [extracellular space] ⇌ Urate [periplasm]

74. Uracil transport via diffusion (extracellular to periplasm)
   Uracil [extracellular space] ⇌ Uracil [periplasm]

75. L-valine transport via diffusion (extracellular to periplasm)
   L-Valine [extracellular space] ⇌ L-Valine [periplasm]

76. XMP transport via diffusion (extracellular to periplasm)
   Xanthosine 5'-phosphate [extracellular space] ⇌ Xanthosine 5'-phosphate [periplasm]

77. D-xylose transport via diffusion (extracellular to periplasm)
   D-Xylose [extracellular space] ⇌ D-Xylose [periplasm]

Genes: k141_407_42, k141_216_2, k141_216_4, k141_179_118, k141_277_19

Subsystem: Transport, Outer Membrane Porin